Pathway: Aminoacyl-tRNA biosynthesis - Wolbachia endosymbiont of Spodoptera picta
KEGG pathway wes00970
Organism: Wolbachia endosymbiont of Spodoptera picta (Prokaryotes > Bacteria > Alphaproteobacteria > Wolbachia)
Derived from the reference map by orthology, which does not show that the pathway is active here.
Class: Genetic Information Processing > Translation

## Reactions
L-Tyrosine => L-Tyrosyl-tRNA(Tyr). ATP + L-Tyrosine + tRNA(Tyr) <=> AMP + Diphosphate + L-Tyrosyl-tRNA(Tyr) (R02918, EC 6.1.1.1). Catalysed by tyrosyl-tRNA synthetase: JKF54_04365.
L-Alanine => L-Alanyl-tRNA. ATP + L-Alanine + tRNA(Ala) <=> AMP + Diphosphate + L-Alanyl-tRNA (R03038, EC 6.1.1.7). Catalysed by alanyl-tRNA synthetase: alaS (JKF54_02000).
L-Arginine => L-Arginyl-tRNA(Arg). ATP + L-Arginine + tRNA(Arg) <=> AMP + Diphosphate + L-Arginyl-tRNA(Arg) (R03646, EC 6.1.1.19). Catalysed by arginyl-tRNA synthetase: JKF54_05390.
L-Asparaginyl-tRNA(Asn) => L-Aspartyl-tRNA(Asn). L-Asparaginyl-tRNA(Asn) + L-Glutamate + Orthophosphate + ADP <=> L-Aspartyl-tRNA(Asn) + L-Glutamine + ATP + H2O (R04212, EC 6.3.5.6). Catalysed by aspartyl-tRNA(Asn)/glutamyl-tRNA(Gln) amidotransferase subunit A: gatA (JKF54_04900); aspartyl-tRNA(Asn)/glutamyl-tRNA(Gln) amidotransferase subunit B: gatB (JKF54_00745); aspartyl-tRNA(Asn)/glutamyl-tRNA(Gln) amidotransferase subunit C: gatC (JKF54_05735).
L-Cysteine => L-Cysteinyl-tRNA(Cys). ATP + L-Cysteine + tRNA(Cys) <=> AMP + Diphosphate + L-Cysteinyl-tRNA(Cys) (R03650, EC 6.1.1.16). Catalysed by cysteinyl-tRNA synthetase: JKF54_00790.
Glutaminyl-tRNA => L-Glutamyl-tRNA(Gln). Glutaminyl-tRNA + L-Glutamate + Orthophosphate + ADP <=> L-Glutamyl-tRNA(Gln) + L-Glutamine + ATP + H2O (R03905, EC 6.3.5.7). Catalysed by aspartyl-tRNA(Asn)/glutamyl-tRNA(Gln) amidotransferase subunit A: gatA; aspartyl-tRNA(Asn)/glutamyl-tRNA(Gln) amidotransferase subunit B: gatB; aspartyl-tRNA(Asn)/glutamyl-tRNA(Gln) amidotransferase subunit C: gatC.
Glycine => Glycyl-tRNA(Gly). ATP + Glycine + tRNA(Gly) <=> AMP + Diphosphate + Glycyl-tRNA(Gly) (R03654, EC 6.1.1.14). Catalysed by glycyl-tRNA synthetase alpha chain: JKF54_04805; glycyl-tRNA synthetase beta chain: JKF54_04810.
L-Histidine => L-Histidyl-tRNA(His). ATP + L-Histidine + tRNA(His) <=> AMP + Diphosphate + L-Histidyl-tRNA(His) (R03655, EC 6.1.1.21). Catalysed by histidyl-tRNA synthetase: JKF54_02965.
L-Isoleucine => L-Isoleucyl-tRNA(Ile). ATP + L-Isoleucine + tRNA(Ile) <=> AMP + Diphosphate + L-Isoleucyl-tRNA(Ile) (R03656, EC 6.1.1.5). Catalysed by isoleucyl-tRNA synthetase: JKF54_02570.
L-Leucine => L-Leucyl-tRNA. ATP + L-Leucine + tRNA(Leu) <=> AMP + Diphosphate + L-Leucyl-tRNA (R03657, EC 6.1.1.4). Catalysed by leucyl-tRNA synthetase: JKF54_03025.
L-Lysine => L-Lysyl-tRNA. ATP + L-Lysine + tRNA(Lys) <=> AMP + Diphosphate + L-Lysyl-tRNA (R03658, EC 6.1.1.6). Catalysed by lysyl-tRNA synthetase, class I: JKF54_02455.
L-Methionine => L-Methionyl-tRNA. ATP + L-Methionine + tRNA(Met) <=> AMP + Diphosphate + L-Methionyl-tRNA (R03659, EC 6.1.1.10). Catalysed by methionyl-tRNA synthetase: JKF54_01355.
L-Methionyl-tRNA + 10-Formyltetrahydrofolate <=> Tetrahydrofolate + N-Formylmethionyl-tRNA (R03940, EC 2.1.2.9). Catalysed by methionyl-tRNA formyltransferase: JKF54_01970.
L-Phenylalanine => L-Phenylalanyl-tRNA(Phe). ATP + L-Phenylalanine + tRNA(Phe) <=> AMP + Diphosphate + L-Phenylalanyl-tRNA(Phe) (R03660, EC 6.1.1.20). Catalysed by phenylalanyl-tRNA synthetase alpha chain: pheS (JKF54_04955); phenylalanyl-tRNA synthetase beta chain: JKF54_02560.
L-Proline => L-Prolyl-tRNA(Pro). ATP + L-Proline + tRNA(Pro) <=> AMP + Diphosphate + L-Prolyl-tRNA(Pro) (R03661, EC 6.1.1.15). Catalysed by prolyl-tRNA synthetase: JKF54_00640.
L-Serine => L-Seryl-tRNA(Ser). ATP + L-Serine + tRNA(Ser) <=> AMP + Diphosphate + L-Seryl-tRNA(Ser) (R03662, EC 6.1.1.11). Catalysed by seryl-tRNA synthetase: serS (JKF54_02185).
L-Threonine => L-Threonyl-tRNA(Thr). ATP + L-Threonine + tRNA(Thr) <=> AMP + Diphosphate + L-Threonyl-tRNA(Thr) (R03663, EC 6.1.1.3). Catalysed by threonyl-tRNA synthetase: thrS (JKF54_03785).
L-Tryptophan => L-Tryptophanyl-tRNA(Trp). ATP + L-Tryptophan + tRNA(Trp) <=> AMP + Diphosphate + L-Tryptophanyl-tRNA(Trp) (R03664, EC 6.1.1.2). Catalysed by tryptophanyl-tRNA synthetase: trpS (JKF54_01910).
L-Valine => L-Valyl-tRNA(Val). ATP + L-Valine + tRNA(Val) <=> AMP + Diphosphate + L-Valyl-tRNA(Val) (R03665, EC 6.1.1.9). Catalysed by valyl-tRNA synthetase: JKF54_00710.
L-Aspartate => L-Aspartyl-tRNA(Asp). tRNA(Asp) + L-Aspartate + ATP <=> L-Aspartyl-tRNA(Asp) + Diphosphate + AMP (R05577, EC 6.1.1.12). Catalysed by aspartyl-tRNA synthetase: aspS (JKF54_00490).
L-Glutamate => L-Glutamyl-tRNA(Glu). tRNA(Glu) + L-Glutamate + ATP <=> L-Glutamyl-tRNA(Glu) + Diphosphate + AMP (R05578, EC 6.1.1.17). Catalysed by glutamyl-tRNA synthetase: JKF54_02510, JKF54_05975.
L-Serine => L-Seryl-tRNA(Sec). ATP + L-Serine + tRNA(Sec) <=> AMP + Diphosphate + L-Seryl-tRNA(Sec) (R08218, EC 6.1.1.11). Catalysed by seryl-tRNA synthetase: serS.

## Other genes on the map
JKF54_03765: tRNA-Ala [K14218]
JKF54_04435: tRNA-Arg [K14219]
JKF54_05460: tRNA-Asp [K14221]
JKF54_02780: tRNA-Gln [K14223]
JKF54_02845: tRNA-Gly [K14225]
JKF54_04990: tRNA-Ile [K14227]
JKF54_04150: tRNA-Met [K14230]
JKF54_01520: tRNA-Phe [K14231]
JKF54_02125: tRNA-Thr [K14234]
